626932.0 (lanl/friendlyNets): superpathway of branched chain amino acid biosynthesis
Organism: Alistipes indistinctus
3 reactions.
The model file names no subsystems; reactions are grouped by the subsystem or pathway that their identifiers have in BiGG, VMH, KEGG or MetaCyc, so a group may be only a fragment of its pathway.

1. rxn45899_c0
   L-Threonine -> 2-Aminobut-2-enoate + H2O  (cytosol)

2. rxn47659_c0
   2-Aminobut-2-enoate -> 2-iminiobutanoate  (cytosol)

3. rxn43798_c0, EC 3.5.99.10
   H2O + 2-iminiobutanoate -> NH3 + 2-Oxobutyrate  (cytosol)